One subsystem of Mada106 (Talon-Jost/SynCom), a genome-scale metabolic model of an organism or community that the file does not name: 3 reactions and 4 genes.

- H+ + Malonyl-CoA → CO2 + Acetyl-CoA in the cytosol. malonyl-CoA carboxy-lyase (acetyl-CoA-forming) (EC 4.1.1.9), encoded by gnl_DSMZ_unitig_0_quiver_consensus_1897956_1899170.
- Methylmalonyl-CoA → CO2 + Propionyl-CoA in the cytosol. Methylmalonyl-CoA carboxy-lyase (EC 4.1.1.9), encoded by gnl_DSMZ_unitig_0_quiver_consensus_1897956_1899170.
- H+ + L-methylmalonyl-CoA → CO2 + Propionyl-CoA in the cytosol. methylmalonyl-CoA carboxy-lyase (EC 4.1.1.9), encoded by gnl_DSMZ_unitig_0_quiver_consensus_1897956_1899170 or gnl_DSMZ_unitig_0_quiver_consensus_1899236_1900618 or gnl_DSMZ_unitig_0_quiver_consensus_2312037_2313608 or gnl_DSMZ_unitig_0_quiver_consensus_2327678_2326263.

Subsystem: tetracenomycin C biosynthesis